Pathway: Carbon metabolism - Hoeflea alexandrii
KEGG pathway hoax01200
Organism: Hoeflea alexandrii (Prokaryotes > Bacteria > Alphaproteobacteria > Hoeflea)
The steps and any description are KEGG's general ones. This genome's genes are matched to them by orthology.
Only part of this genome's gene assignments is listed here.
Class: Pathway map

Carbon metabolism is the most basic aspect of life. This map presents an overall view of central carbon metabolism, where the number of carbons is shown for each compound denoted by a circle, excluding a cofactor (CoA, CoM, THF, or THMPT) that is replaced by an asterisk. The map contains carbon utilization pathways of glycolysis (map00010), pentose phosphate pathway (map00030), and citrate cycle (map00020), and six known carbon fixation pathways (map00710 and map00720) as well as some pathways of methane metabolism (map00680). The six carbon fixation pathways are: (1) reductive pentose phosphate cycle (Calvin cycle) in plants and cyanobacteria that perform oxygenic photosynthesis, (2) reductive citrate cycle in photosynthetic green sulfur bacteria and some chemolithoautotrophs, (3) 3-hydroxypropionate bi-cycle in photosynthetic green nonsulfur bacteria, two variants of 4-hydroxybutyrate pathways in Crenarchaeota called (4) hydroxypropionate-hydroxybutyrate cycle and (5) dicarboxylate-hydroxybutyrate cycle, and (6) reductive acetyl-CoA pathway in methanogenic bacteria.

## Pentose phosphate pathway (Pentose phosphate cycle) (module M00004, complete in this genome)
1. beta-D-Glucose 6-phosphate => D-Glucono-1,5-lactone 6-phosphate. beta-D-Glucose 6-phosphate + NADP+ <=> D-Glucono-1,5-lactone 6-phosphate + NADPH + H+ (R02736, EC 1.1.1.363, 1.1.1.49). Catalysed by glucose-6-phosphate 1-dehydrogenase: zwf (ABWH89_22755). Alternatively: beta-D-Glucose 6-phosphate + NAD+ <=> D-Glucono-1,5-lactone 6-phosphate + NADH + H+ (R10907, EC 1.1.1.363). Catalysed by glucose-6-phosphate 1-dehydrogenase: zwf.
2. D-Glucono-1,5-lactone 6-phosphate => 6-Phospho-D-gluconate. D-Glucono-1,5-lactone 6-phosphate + H2O <=> 6-Phospho-D-gluconate (R02035, EC 3.1.1.31). Catalysed by 6-phosphogluconolactonase: pgl (ABWH89_22760).
3. 6-Phospho-D-gluconate => D-Ribulose 5-phosphate. 6-Phospho-D-gluconate + NADP+ <=> D-Ribulose 5-phosphate + CO2 + NADPH + H+ (R01528, EC 1.1.1.44). Catalysed by 6-phosphogluconate dehydrogenase: gndA (ABWH89_11710). Alternatively: 6-Phospho-D-gluconate + NAD+ <=> D-Ribulose 5-phosphate + CO2 + NADH + H+ (R10221, EC 1.1.1.343). Catalysed by 6-phosphogluconate dehydrogenase: gndA.
4. D-Ribulose 5-phosphate <=> D-Xylulose 5-phosphate (R01529, EC 5.1.3.1). Catalysed by ribulose-phosphate 3-epimerase: rpe (ABWH89_12675), rpe (ABWH89_22430).
5. From the product of step 3: D-Ribulose 5-phosphate <=> D-Ribose 5-phosphate. D-Ribose 5-phosphate <=> D-Ribulose 5-phosphate (R01056, EC 5.3.1.6). Catalysed by ribose 5-phosphate isomerase A: rpiA (ABWH89_13325).
6. D-Ribose 5-phosphate + D-Xylulose 5-phosphate <=> Sedoheptulose 7-phosphate + D-Glyceraldehyde 3-phosphate. Sedoheptulose 7-phosphate + D-Glyceraldehyde 3-phosphate <=> D-Ribose 5-phosphate + D-Xylulose 5-phosphate (R01641, EC 2.2.1.1). Catalysed by transketolase: tkt (ABWH89_07790).
7. Sedoheptulose 7-phosphate + D-Glyceraldehyde 3-phosphate <=> D-Erythrose 4-phosphate + D-Fructose 6-phosphate (R08575, EC 2.2.1.2). Catalysed by transaldolase: fsa (ABWH89_04220).
8. D-Erythrose 4-phosphate + D-Xylulose 5-phosphate <=> D-Fructose 6-phosphate + D-Glyceraldehyde 3-phosphate. D-Fructose 6-phosphate + D-Glyceraldehyde 3-phosphate <=> D-Erythrose 4-phosphate + D-Xylulose 5-phosphate (R01067, EC 2.2.1.1). Catalysed by transketolase: tkt.
9. D-Fructose 6-phosphate <=> alpha-D-Glucose 6-phosphate. alpha-D-Glucose 6-phosphate <=> D-Fructose 6-phosphate (R13199, EC 5.3.1.9). Catalysed by glucose-6-phosphate isomerase: pgi (ABWH89_00535).
10. alpha-D-Glucose 6-phosphate <=> beta-D-Glucose 6-phosphate (R02739, EC 5.3.1.9). Catalysed by glucose-6-phosphate isomerase: pgi.

## Glycine cleavage system (module M00621, complete in this genome)
1. Glycine + Lipoylprotein <=> [Protein]-S8-aminomethyldihydrolipoyllysine + CO2 (R03425, EC 1.4.4.2). Catalysed by glycine cleavage system P protein (glycine dehydrogenase): gcvP (ABWH89_22595); glycine cleavage system P protein (glycine dehydrogenase) subunit 1: gcvPA (ABWH89_01045).
2. [Protein]-S8-aminomethyldihydrolipoyllysine + Tetrahydrofolate <=> Dihydrolipoylprotein + 5,10-Methylenetetrahydrofolate + Ammonia (R04125, EC 2.1.2.10). Catalysed by glycine cleavage system T protein (aminomethyltransferase): gcvT (ABWH89_22585).
3. Dihydrolipoylprotein => Lipoylprotein. Dihydrolipoylprotein + NAD+ <=> Lipoylprotein + NADH + H+ (R03815, EC 1.8.1.4). Catalysed by dihydrolipoyl dehydrogenase: lpdA (ABWH89_04160), lpdA (ABWH89_15800).
4. From the substrate of step 2: Glycine + Tetrahydrofolate => Ammonia + 5,10-Methylenetetrahydrofolate. Glycine + Tetrahydrofolate + NAD+ <=> 5,10-Methylenetetrahydrofolate + Ammonia + CO2 + NADH + H+ (R01221, EC 1.4.1.27). Catalysed by glycine cleavage system P protein (glycine dehydrogenase): gcvP; glycine cleavage system P protein (glycine dehydrogenase) subunit 1: gcvPA; dihydrolipoyl dehydrogenase: lpdA; glycine cleavage system T protein (aminomethyltransferase): gcvT; glycine cleavage system H protein: gcvH (ABWH89_22590).

## Cysteine biosynthesis, serine => cysteine (module M00021, complete in this genome)
1. L-Serine => O-Acetyl-L-serine. L-Serine + Acetyl-CoA <=> O-Acetyl-L-serine + CoA (R00586, EC 2.3.1.30). Catalysed by serine O-acetyltransferase: cysE (ABWH89_14725), cysE (ABWH89_20320).
2. O-Acetyl-L-serine + Hydrogen sulfide => L-Cysteine. O-Acetyl-L-serine + Hydrogen sulfide <=> L-Cysteine + Acetate (R00897, EC 2.5.1.47). Catalysed by cysteine synthase: cysK (ABWH89_01480).

## Reductive pentose phosphate cycle (Calvin cycle) (module M00165, partly present)
1. CO2 + D-Ribulose 1,5-bisphosphate => 3-Phospho-D-glycerate. Reaction R00024.
2. 3-Phospho-D-glycerate <=> 3-Phospho-D-glyceroyl phosphate. Reaction R01512.
3. 3-Phospho-D-glyceroyl phosphate <=> D-Glyceraldehyde 3-phosphate. D-Glyceraldehyde 3-phosphate + Orthophosphate + NAD+ <=> 3-Phospho-D-glyceroyl phosphate + NADH + H+ (R01061, EC 1.2.1.12). Catalysed by glyceraldehyde 3-phosphate dehydrogenase (phosphorylating): gap (ABWH89_07785).
4. D-Glyceraldehyde 3-phosphate <=> Glycerone phosphate (R01015, EC 5.3.1.1). Catalysed by triosephosphate isomerase (TIM): tpiA (ABWH89_15890).
5. D-Glyceraldehyde 3-phosphate + Glycerone phosphate <=> D-Fructose 1,6-bisphosphate. D-Fructose 1,6-bisphosphate <=> Glycerone phosphate + D-Glyceraldehyde 3-phosphate (R01068, EC 4.1.2.13). Catalysed by fructose-bisphosphate aldolase, class II: fba (ABWH89_12655).
6. D-Fructose 1,6-bisphosphate => D-Fructose 6-phosphate. D-Fructose 1,6-bisphosphate + H2O <=> D-Fructose 6-phosphate + Orthophosphate (R00762, EC 3.1.3.11). Catalysed by fructose-1,6-bisphosphatase II / sedoheptulose-1,7-bisphosphatase: glpX (ABWH89_14605).
7. D-Fructose 6-phosphate + D-Glyceraldehyde 3-phosphate <=> D-Erythrose 4-phosphate + D-Xylulose 5-phosphate. Reaction R01067 (tkt), as in step 8 of module M00004.
8. D-Erythrose 4-phosphate + Glycerone phosphate => Sedoheptulose 1,7-bisphosphate. Sedoheptulose 1,7-bisphosphate <=> Glycerone phosphate + D-Erythrose 4-phosphate (R01829, EC 4.1.2.13). Catalysed by fructose-bisphosphate aldolase, class II: fba.
9. From the product of step 7: D-Erythrose 4-phosphate + D-Fructose 6-phosphate <=> Sedoheptulose 7-phosphate + D-Glyceraldehyde 3-phosphate. Reaction R08575 (fsa), as in step 7 of module M00004.
10. From the product of step 8: Sedoheptulose 1,7-bisphosphate => Sedoheptulose 7-phosphate. Sedoheptulose 1,7-bisphosphate + H2O <=> Sedoheptulose 7-phosphate + Orthophosphate (R01845, EC 3.1.3.11, 3.1.3.37). Catalysed by fructose-1,6-bisphosphatase II / sedoheptulose-1,7-bisphosphatase: glpX.
11. Sedoheptulose 7-phosphate + D-Glyceraldehyde 3-phosphate <=> D-Ribose 5-phosphate + D-Xylulose 5-phosphate. Reaction R01641 (tkt), as in step 6 of module M00004.
12. D-Ribose 5-phosphate <=> D-Ribulose 5-phosphate. Reaction R01056 (rpiA), as in step 5 of module M00004.
13. From the product of step 11: D-Xylulose 5-phosphate <=> D-Ribulose 5-phosphate. Reaction R01529 (rpe), as in step 4 of module M00004.
14. D-Ribulose 5-phosphate => D-Ribulose 1,5-bisphosphate. Reaction R01523.

## Serine biosynthesis, glycerate-3P => serine (module M00020, partly present)
1. 3-Phospho-D-glycerate => 3-Phosphonooxypyruvate. 3-Phospho-D-glycerate + NAD+ <=> 3-Phosphonooxypyruvate + NADH + H+ (R01513, EC 1.1.1.95). Catalysed by D-3-phosphoglycerate dehydrogenase / 2-oxoglutarate reductase: serA (ABWH89_07990).
2. 3-Phosphonooxypyruvate => O-Phospho-L-serine. Reaction R04173.
3. O-Phospho-L-serine => L-Serine. O-Phospho-L-serine + H2O <=> L-Serine + Orthophosphate (R00582, EC 3.1.3.3). Catalysed by phosphoserine phosphatase: serB (ABWH89_18575).

## Propanoyl-CoA metabolism, propanoyl-CoA => succinyl-CoA (module M00741, partly present)
1. Propanoyl-CoA => (S)-Methylmalonyl-CoA. ATP + Propanoyl-CoA + HCO3- <=> ADP + Orthophosphate + (S)-Methylmalonyl-CoA (R01859, EC 6.4.1.3). Catalysed by propionyl-CoA carboxylase alpha subunit: ABWH89_00730; propionyl-CoA carboxylase beta subunit: ABWH89_00710.
2. (S)-Methylmalonyl-CoA => (R)-Methylmalonyl-CoA. Reaction R02765.
3. (R)-Methylmalonyl-CoA <=> Succinyl-CoA (R00833, EC 5.4.99.2). Catalysed by methylmalonyl-CoA mutase: scpA (ABWH89_00735).

## Further reactions
- Acetyl-CoA => Malonyl-CoA. ATP + Acetyl-CoA + HCO3- <=> ADP + Orthophosphate + Malonyl-CoA (R00742, EC 6.4.1.2). Catalysed by acetyl-CoA carboxylase, biotin carboxylase subunit: accC (ABWH89_16965); acetyl-CoA carboxylase carboxyl transferase subunit beta: accD (ABWH89_03110); acetyl-CoA carboxylase biotin carboxyl carrier protein: accB (ABWH89_16960).
- Succinate <=> Fumarate. Quinone + Succinate <=> Hydroquinone + Fumarate (R02164, EC 1.3.5.1). Catalysed by succinate dehydrogenase flavoprotein subunit: sdhA (ABWH89_04065); succinate dehydrogenase iron-sulfur subunit: ABWH89_04070; succinate dehydrogenase membrane anchor subunit: sdhD (ABWH89_04060).
- Fumarate <=> (S)-Malate. (S)-Malate <=> Fumarate + H2O (R01082, EC 4.2.1.2). Catalysed by fumarate hydratase, class II: fumC (ABWH89_00520).
- Acetoacetyl-CoA <=> Acetyl-CoA. 2 Acetyl-CoA <=> CoA + Acetoacetyl-CoA (R00238, EC 2.3.1.9). Catalysed by acetyl-CoA C-acetyltransferase: ABWH89_04625, ABWH89_18960.
- Succinate <=> Succinyl-CoA. ATP + Succinate + CoA <=> ADP + Orthophosphate + Succinyl-CoA (R00405, EC 6.2.1.5). Catalysed by succinyl-CoA synthetase alpha subunit: sucD (ABWH89_04135); succinyl-CoA synthetase beta subunit: sucC (ABWH89_04130).
- Pyruvate => Phosphoenolpyruvate. ATP + Pyruvate + Orthophosphate <=> AMP + Phosphoenolpyruvate + Diphosphate (R00206, EC 2.7.9.1). Catalysed by pyruvate, orthophosphate dikinase: ppdK (ABWH89_19490).
- Pyruvate => Oxaloacetate. ATP + Pyruvate + HCO3- <=> ADP + Orthophosphate + Oxaloacetate (R00344, EC 6.4.1.1). Catalysed by pyruvate carboxylase: pyc (ABWH89_04605).
- 2-Phospho-D-glycerate <=> Phosphoenolpyruvate. 2-Phospho-D-glycerate <=> Phosphoenolpyruvate + H2O (R00658, EC 4.2.1.11). Catalysed by enolase 1/2/3: eno (ABWH89_15840).
- Glycine => L-Serine. 5,10-Methylenetetrahydrofolate + Glycine + H2O <=> Tetrahydrofolate + L-Serine (R00945, EC 2.1.2.1). Catalysed by glycine hydroxymethyltransferase: glyA (ABWH89_17475).
- Acetate => Acetyl-CoA. ATP + Acetate + CoA <=> AMP + Diphosphate + Acetyl-CoA (R00235, EC 6.2.1.1). Catalysed by acetyl-CoA synthetase: ABWH89_05440.
- 10-Formyltetrahydrofolate => 5,10-Methenyltetrahydrofolate. 5,10-Methenyltetrahydrofolate + H2O <=> 10-Formyltetrahydrofolate + H+ (R01655, EC 3.5.4.9). Catalysed by methylenetetrahydrofolate dehydrogenase (NADP+) / methenyltetrahydrofolate cyclohydrolase: folD (ABWH89_22860).
- 5,10-Methenyltetrahydrofolate => 5,10-Methylenetetrahydrofolate. 5,10-Methylenetetrahydrofolate + NADP+ <=> 5,10-Methenyltetrahydrofolate + NADPH (R01220, EC 1.5.1.5). Catalysed by methylenetetrahydrofolate dehydrogenase (NADP+) / methenyltetrahydrofolate cyclohydrolase: folD.
- 3-Oxopropanoate => Acetyl-CoA. 3-Oxopropanoate + CoA + NAD+ <=> Acetyl-CoA + CO2 + NADH + H+ (R00705, EC 1.2.1.18, 1.2.1.27). Catalysed by malonate-semialdehyde dehydrogenase (acetylating) / methylmalonate-semialdehyde dehydrogenase: ABWH89_15085.
- 3-Oxopropanoate => Acetyl-CoA. 3-Oxopropanoate + CoA + NADP+ <=> Acetyl-CoA + CO2 + NADPH + H+ (R00706, EC 1.2.1.18). Catalysed by malonate-semialdehyde dehydrogenase (acetylating) / methylmalonate-semialdehyde dehydrogenase: ABWH89_15085.
- 6-Phospho-D-gluconate => 2-Dehydro-3-deoxy-6-phospho-D-gluconate. 6-Phospho-D-gluconate <=> 2-Dehydro-3-deoxy-6-phospho-D-gluconate + H2O (R02036, EC 4.2.1.12). Catalysed by phosphogluconate dehydratase: edd (ABWH89_22765).
- Citrate <=> Isocitrate (R01324, EC 4.2.1.3). Catalysed by aconitate hydratase A / 2-methylisocitrate dehydratase: acnA (ABWH89_03855), acnA (ABWH89_05800).
- (Z)-But-2-ene-1,2,3-tricarboxylate <=> (2S,3R)-3-Hydroxybutane-1,2,3-tricarboxylate. (2S,3R)-3-Hydroxybutane-1,2,3-tricarboxylate <=> (Z)-But-2-ene-1,2,3-tricarboxylate + H2O (R04425, EC 4.2.1.99). Catalysed by aconitate hydratase A / 2-methylisocitrate dehydratase: acnA.
- Isocitrate => Glyoxylate. Isocitrate <=> Succinate + Glyoxylate (R00479, EC 4.1.3.1). Catalysed by isocitrate/methylisocitrate lyase: aceA (ABWH89_22710).
- Pyruvate => Acetyl-CoA. Pyruvate + CoA + NAD+ <=> Acetyl-CoA + CO2 + NADH + H+ (R00209, EC 1.2.1.104). Catalysed by pyruvate dehydrogenase E1 component subunit alpha: pdhA (ABWH89_15830); dihydrolipoyl dehydrogenase: lpdA.
- 2-Oxoglutarate => Succinyl-CoA. 2-Oxoglutarate + CoA + NAD+ <=> Succinyl-CoA + CO2 + NADH + H+ (R08549, EC 1.2.1.105). Catalysed by dihydrolipoyl dehydrogenase: lpdA; 2-oxoglutarate dehydrogenase E2 component (dihydrolipoamide succinyltransferase): odhB (ABWH89_04150).
- alpha-D-Glucose 6-phosphate <=> beta-D-Fructose 6-phosphate (R02740, EC 5.3.1.9). Catalysed by glucose-6-phosphate isomerase: pgi.
- Formate => CO2. Formate + NAD+ <=> H+ + CO2 + NADH (R00519, EC 1.17.1.9). Catalysed by formate dehydrogenase major subunit: fdhF (ABWH89_15665).
- Formaldehyde => Formate. S-Formylglutathione + H2O <=> Formate + Glutathione (R00527, EC 3.1.2.12). Catalysed by S-formylglutathione hydrolase: fghA (ABWH89_16430).

## Modules complete in this genome
- Cysteine biosynthesis, serine => cysteine (M00021)
- Citrate cycle, first carbon oxidation, oxaloacetate => 2-oxoglutarate (M00010)
- Glycolysis, core module involving three-carbon compounds (M00002)
- Pentose phosphate pathway (Pentose phosphate cycle) (M00004)
- Pentose phosphate pathway, oxidative phase, glucose-6P => ribulose-5P (M00006)
- Glycolysis (Embden-Meyerhof pathway), glucose => pyruvate (M00001)
- Pentose phosphate pathway, non-oxidative phase, fructose-6P => ribose-5P (M00007)
- Entner-Doudoroff pathway, glucose-6P => glyceraldehyde-3P + pyruvate (M00008)
- Glycine cleavage system (M00621)
- CAM (Crassulacean acid metabolism), light (M00169)
